One subsystem of Clostridium_sp_M62 (aitorres2/Analysis-of-Metabolic-Interactions-in-a-Synthetic-Consortium-Including-Butyrogenic-Gut-Microbes), a genome-scale metabolic model of an organism or community that the file does not name: 15 reactions and 3 genes.

- Phosphate + Adenosine <-> Adenine + Ribose 1-phosphate in the cytosol. Adenosine:phosphate alpha-D-ribosyltransferase (EC 2.4.2.1), encoded by contig_4_197010_196321.
- PRPP + Adenine -> PPi + H+ + AMP in the cytosol. AMP:diphosphate phospho-D-ribosyltransferase (EC 2.4.2.7), encoded by contig_12_190635_190114.
- Phosphate + Deoxyadenosine <-> Adenine + deoxyribose-1-phosphate in the cytosol. Deoxyadenosine:orthophosphate ribosyltransferase (EC 2.4.2.1), encoded by contig_4_197010_196321.
- Phosphate + Deoxyguanosine <-> Guanine + deoxyribose-1-phosphate in the cytosol. Deoxyguanosine:orthophosphate ribosyltransferase (EC 2.4.2.1), encoded by contig_4_197010_196321.
- PRPP + Guanine -> PPi + H+ + GMP in the cytosol. GMP:diphosphate 5-phospho-alpha-D-ribosyltransferase (EC 2.4.2.22), encoded by contig_12_190635_190114 or contig_36_174973_174392.
- Phosphate + Guanosine <-> Ribose 1-phosphate + Guanine in the cytosol. guanosine:phosphate alpha-D-ribosyltransferase (EC 2.4.2.1), encoded by contig_4_197010_196321.
- Phosphate + Inosine <-> Ribose 1-phosphate + HYXN in the cytosol. inosine:phosphate alpha-D-ribosyltransferase (EC 2.4.2.1), encoded by contig_4_197010_196321.
- Phosphate + Deoxyinosine <-> HYXN + deoxyribose-1-phosphate in the cytosol. Deoxyinosine:orthophosphate ribosyltransferase (EC 2.4.2.1), encoded by contig_4_197010_196321.
- Phosphate + Deoxyuridine <-> Uracil + deoxyribose-1-phosphate in the cytosol. deoxyuridine:orthophosphate 2-deoxy-D-ribosyltransferase (EC 2.4.2.1), encoded by contig_4_197010_196321.
- Phosphate + Nebularine <-> Ribose 1-phosphate + Purine in the cytosol. purine-nucleoside:phosphate ribosyltransferase (EC 2.4.2.1), encoded by contig_4_197010_196321.
- Phosphate + N-Ribosylnicotinamide -> H+ + Ribose 1-phosphate + Nicotinamide in the cytosol. N-Ribosylnicotinamide:orthophosphate ribosyltransferase (EC 2.4.2.1), encoded by contig_4_197010_196321.
- Phosphate + Nicotinate D-ribonucleoside -> H+ + Ribose 1-phosphate + Niacin in the cytosol. Nicotinate D-ribonucleoside:orthophosphate ribosyltransferase (EC 2.4.2.1), encoded by contig_4_197010_196321.
- Phosphate + Xanthosine -> Ribose 1-phosphate + XAN in the cytosol. Xanthosine:orthophosphate ribosyltransferase (EC 2.4.2.1), encoded by contig_4_197010_196321.
- PRPP + 5-Amino-4-imidazolecarboxyamide -> PPi + H+ + AICAR in the cytosol. 1-(5'-Phosphoribosyl)-5-amino-4-imidazolecarboxamide:pyrophosphate phosphoribosyltransferase (EC 2.4.2.7), encoded by contig_12_190635_190114.
- PPi + H+ + AICAR <-> PRPP + C04051 in the cytosol. adenine phosphoribosyltransferase (EC 2.4.2.7), encoded by contig_12_190635_190114.

Genes: contig_12_190635_190114, contig_36_174973_174392, contig_4_197010_196321

Subsystem: adenine and adenosine salvage I